AGORA2 Escherichia coli KTE198: CoA synthesis
Organism: Escherichia coli KTE198
13 reactions and 11 genes.

reaction | equation | compartment | EC | gene rule | PMID
ATP:Pantothenate 4-Phosphotransferase | ATP + pantetheine <-> ADP + H+ + Pantetheine 4-phosphate | cytosol | 2.7.1.33 | 1181744.3.5122_7.peg | -
Phosphopantetheine Adenylyltransferase (Ec 2.7.7.3) | ATP + H+ + Pantetheine 4-phosphate -> Dephospho-CoA + Diphosphate | cytosol | - | 1181744.3.4767_15.peg | -
Dephospho Coenzyme A Kinase | ATP + Dephospho-CoA -> ADP + CoA + H+ | cytosol | 2.7.1.24 | 1181744.3.579_12.peg | -
2 dehydropantoate formaldehyde lyase 3 methyl 2 oxobutanoate forming | 2-Dehydropantoate <-> 3-methyl-2-oxobutanoate + formaldehyde | cytosol | - | A157_RS13725 | -
3-methyl-2-oxobutanoate hydroxymethyltransferase | 3-methyl-2-oxobutanoate + H2O + 5,10-Methylenetetrahydrofolate -> 2-Dehydropantoate + 5,6,7,8-Tetrahydrofolate | cytosol | 2.1.2.11 | 1181744.3.630.peg | -
2-dehydropantoate 2-reductase | 2-Dehydropantoate + H+ + NADPH -> NADP+ + (R)-Pantoate | cytosol | 1.1.1.169 | 1181744.3.936.peg | -
pantothenate synthase | beta-alanine + ATP + (R)-Pantoate -> AMP + H+ + (R)-Pantothenate + Diphosphate | cytosol | 6.3.2.1 | 1181744.3.629.peg | -
Pantothenate Kinase | ATP + (R)-Pantothenate -> D-4-Phosphopantothenate + ADP + H+ | cytosol | 2.7.1.33 | 1181744.3.5122_7.peg | -
Phosphopantothenate-Cysteine Ligase | D-4-Phosphopantothenate + ATP + L-cysteine -> N-((R)-4-Phosphopantothenoyl)-L-cysteine + AMP + H+ + Diphosphate | cytosol | 6.3.2.-, 6.3.2.5 | A157_RS15550 | -
Phosphopantothenoylcysteine Decarboxylase | N-((R)-4-Phosphopantothenoyl)-L-cysteine + H+ -> CO2 + Pantetheine 4-phosphate | cytosol | 4.1.1.36 | 1181744.3.4772.peg | -
(R)-4-Phosphopantothenate:L-Cysteine Ligase Ec:6.3.2.5 | D-4-Phosphopantothenate + CTP + L-cysteine -> N-((R)-4-Phosphopantothenoyl)-L-cysteine + CMP + H+ + Diphosphate | cytosol | 6.3.2.5 | 1181744.3.4772.peg | -
acyl-carrier protein synthase | apoprotein + CoA -> acyl carrier protein + H+ + adenosine 3,5-bismonophosphate(4-) | cytosol | 2.7.8.7 | A157_RS21110 | -
[acyl-carrier-protein] phosphodiesterase | acyl carrier protein + H2O -> apoprotein + H+ + Pantetheine 4-phosphate | cytosol | 3.1.4.14 | A157_RS09145 | -